Sphingolipid metabolism in Klebsiella pneumoniae KCTC 2242
Subsystem of Path2Models BMID000000142801, a genome-scale metabolic model of Klebsiella pneumoniae KCTC 2242. It holds 4 reactions and 4 genes.
The model assigns no subsystems; reactions are grouped by the KEGG pathway of their KEGG reaction, so a group may be only a fragment of its pathway. Arrows are two-way because the pipeline did not curate directions.

- H2O + lactosyl-N-acylsphingosine <-> D-galactosyl-N-acylsphingosine + D-galactopyranose in the intracellular. Digalactosylceramide galactohydrolase (EC 3.2.1.22), encoded by KPN2242_00590 or KPN2242_24060.
- 2 H(+) + D-galactosyl-N-acylsphingosine + sulfate <-> galactosylceramide sulfate + H2O in the intracellular. Sulfatide sulfohydrolase (EC 3.1.6.1, 3.1.6.8), encoded by KPN2242_05440.
- H2O + lactosyl-N-acylsphingosine <-> beta-D-glucosyl-(1<->1)-ceramide + D-galactopyranose in the intracellular. R06099 (EC 3.2.1.23), encoded by KPN2242_10870.
- H(+) + UDP + lactosyl-N-acylsphingosine <-> beta-D-glucosyl-(1<->1)-ceramide + UDP-alpha-D-galactose in the intracellular. UDP-galactose:beta-D-glucosyl-(1<->1)-ceramide beta-1,4-galactosyltransferase (EC 2.4.1.274, 2.4.1.275), encoded by KPN2242_10870.

Genes: KPN2242_00590, KPN2242_24060, KPN2242_10870, KPN2242_05440